889201.20 (emmamglass/ProbioticsAndWomensHealth): genome-scale metabolic model of Streptococcus cristatus ATCC 51100
File 889201.20.sbml in the GitHub repository emmamglass/ProbioticsAndWomensHealth.

The model has 934 reactions, 1024 metabolites and 652 genes. Metabolites by compartment: cytosol 975, extracellular 49.
The model file names no subsystems; reactions are grouped by the subsystem or pathway that their identifiers have in BiGG, VMH, KEGG or MetaCyc, so a group may be only a fragment of its pathway.

Subsystems (reactions, genes):
- Reactions with no subsystem: 87, 84
- Purine metabolism: 74, 70
- Pyrimidine metabolism: 56, 46
- Exchange and demand reactions: 50, 0
- Transport: 45, 0
- Fatty acid biosynthesis: 35, 13
- Glycolysis / Gluconeogenesis: 26, 40
- Cysteine and methionine metabolism: 25, 28
- Metabolism of xenobiotics by cytochrome P450: 20, 4
- Phenylalanine, tyrosine and tryptophan biosynthesis: 18, 25
- Valine, leucine and isoleucine biosynthesis: 17, 10
- Galactose metabolism: 17, 19
- Glycine, serine and threonine metabolism: 16, 21
- One carbon pool by folate: 16, 14
- Arginine and proline metabolism: 14, 23
- Nicotinate and nicotinamide metabolism: 14, 19
- Phenylalanine metabolism: 14, 15
- Pentose phosphate pathway: 14, 20
- Amino sugar and nucleotide sugar metabolism: 13, 19
- Starch and sucrose metabolism: 13, 17
- Pantothenate and CoA biosynthesis: 12, 11
- Folate biosynthesis: 12, 9
- Alanine, aspartate and glutamate metabolism: 11, 13
- Terpenoid backbone biosynthesis: 11, 9
- Porphyrin and chlorophyll metabolism: 11, 15
- Glycerophospholipid metabolism: 11, 11
- Ubiquinone and other terpenoid-quinone biosynthesis: 10, 7
- Valine, leucine and isoleucine degradation: 10, 3
- Fructose and mannose metabolism: 9, 20
- Drug metabolism - other enzymes: 9, 12
- Pyruvate metabolism: 9, 19
- Lysine biosynthesis: 9, 12
- Histidine metabolism: 8, 8
- Fatty acid elongation: 8, 2
- Vitamin B6 metabolism: 8, 5
- Streptomycin biosynthesis: 7, 11
- Xylene degradation: 7, 3
- Benzoate degradation: 7, 5
- Peptidoglycan biosynthesis: 7, 8
- Selenocompound metabolism: 6, 18
- Aminobenzoate degradation: 6, 12
- Chlorocyclohexane and chlorobenzene degradation: 6, 3
- Glucosinolate biosynthesis: 6, 1
- Glutathione metabolism: 5, 6
- Fluorobenzoate degradation: 5, 1
- Fatty Acid Degradation: 5, 8
- Glycerolipid metabolism: 5, 8
- Propanoate metabolism: 5, 8
- Limonene and pinene degradation: 5, 2
- Inositol phosphate metabolism: 4, 3
- Methane metabolism: 4, 4
- Sulfur metabolism: 4, 4
- Riboflavin metabolism: 4, 12
- Drug metabolism - cytochrome P450: 4, 4
- Chloroalkane and chloroalkene degradation: 4, 4
- Tryptophan metabolism: 4, 5
- Thiamine metabolism: 3, 4
- Nitrogen metabolism: 3, 5
- Lipopolysaccharide biosynthesis: 3, 3
- Glyoxylate and dicarboxylate metabolism: 3, 7
- D-Glutamine and D-glutamate metabolism: 3, 4
- Sphingolipid metabolism: 3, 4
- Butanoate metabolism: 3, 4
- Retinol metabolism: 3, 3
- Nitrotoluene degradation: 3, 1
- Taurine and hypotaurine metabolism: 3, 5
- D-Alanine metabolism: 3, 5
- Arachidonic acid metabolism: 2, 1
- Carbon fixation in photosynthetic organisms: 2, 3
- Lysine degradation: 2, 2
- Carbon fixation pathways in prokaryotes: 2, 2
- Caprolactam degradation: 2, 2
- Naphthalene degradation: 2, 3
- Butirosin and neomycin biosynthesis: 2, 2
- Styrene degradation: 2, 4
- Citrate cycle (TCA cycle): 2, 3
- Lipoic acid metabolism: 2, 1
- Biotin metabolism: 2, 2
- Aminoacyl-tRNA biosynthesis: 2, 4
- Cyanoamino acid metabolism: 2, 1
- Phenylpropanoid biosynthesis: 2, 2
- pyruvate fermentation to acetate and lactate I: 1, 5
- superpathway of cytosolic glycolysis (plants), pyruvate dehydrogenase and TCA cycle: 1, 2
- acetyl-CoA fermentation to butanoate II: 1, 1
- N-Glycan biosynthesis: 1, 4
- molybdenum cofactor biosynthesis: 1, 2
- Glycosphingolipid biosynthesis - ganglio series: 1, 4
- Biosynthesis of unsaturated fatty acids: 1, 2
- Tyrosine metabolism: 1, 3
- Biosynthesis of ansamycins: 1, 2
- superpathway of seleno-compound metabolism: 1, 1
- beta-Alanine metabolism: 1, 1
- unsaturated, even numbered fatty acid beta-oxidation: 1, 1
- lactose degradation II: 1, 2
- S-methyl-5'-thioadenosine degradation III: 1, 1
- Synthesis and degradation of ketone bodies: 1, 1
- Steroid hormone biosynthesis: 1, 1
- cyanate degradation: 1, 1
- D-Arginine and D-ornithine metabolism: 1, 1
- enterobacterial common antigen biosynthesis: 1, 1
- fatty acid beta-oxidation II (peroxisome): 1, 1
- Pentose and glucuronate interconversions: 1, 1
- trehalose degradation I (low osmolarity): 1, 1
- glycerol degradation V: 1, 1
- Biosynthesis of vancomycin group antibiotics: 1, 1
- L-methionine biosynthesis IV (archaea): 1, 0
- iron reduction and absorption: 1, 0
- assimilatory sulfate reduction II: 1, 0
- superpathway of phospholipid biosynthesis I (bacteria): 1, 0
- nitrogen fixation II (flavodoxin): 1, 0
- hydrogen production I: 1, 0
- nitrite-dependent anaerobic methane oxidation: 1, 0

Biomass reaction Biomass Reaction: 0.4 Protein biosynthesis + 0.15 RNA transcription + 0.05 DNA replication + 0.05 Lipid + 0.2 Cofactor Pool + 20 H2O + 20 ATP => Biomass + 20 ADP + 20 Phosphate